Pentose and glucuronate interconversions in Lactobacillus acetotolerans
Subsystem of Lactobacillus acetotolerans strain UBA5347 (Tjmoutinho/Lactobacillus), a genome-scale metabolic model of Lactobacillus acetotolerans. It holds 8 reactions and 9 genes.
The model file names no subsystems; reactions are grouped by the subsystem or pathway that their identifiers have in BiGG, VMH, KEGG or MetaCyc, so a group may be only a fragment of its pathway.

1. L-ribulose-5-phosphate 4-epimerase, EC 5.1.3.4
   L-ribulose-5-phosphate ⇌ D-Xylulose5-phosphate  (cytosol)
   Genes: 1600_._20_._peg_._1286

2. ATP:D-ribulose 5-phosphotransferase, EC 2.7.1.16, 2.7.1.47
   ATP + D-Ribulose ⇌ ADP + H+ + D-Ribulose5-phosphate  (cytosol)
   Genes: 1600_._20_._peg_._320

3. D-xylose aldose-ketose-isomerase, EC 5.3.1.5
   Xylose ⇌ D-Lyxulose  (cytosol)
   Genes: 1600_._20_._peg_._104

4. UTP:alpha-D-glucose-1-phosphate uridylyltransferase, EC 2.7.7.9
   UTP + Glucose-1-phosphate ⇌ PPi + UDP-glucose  (cytosol)
   Genes: 1600_._20_._peg_._55 or 1600_._20_._peg_._642

5. rxn05122, EC 3.2.1.67
   H2O + Digalacturonate ⇌ 2 D-Galacturonate  (cytosol)
   Genes: 1600_._20_._peg_._1188

6. L-Arabitol:NADP+ 1-oxidoreductase, EC 1.1.1.21
   NADP + L-Lyxitol ⇌ NADPH + H+ + L-Arabinose  (cytosol)
   Genes: 1600_._20_._peg_._490

7. L-Arabinose aldose-ketose-isomerase, EC 5.3.1.4
   L-Arabinose ⇌ L-Ribulose  (cytosol)
   Genes: 1600_._20_._peg_._10

8. L-xylulose 1-phosphate glycolaldehyde-lyase (glycerone-phosphate-forming), EC 4.1.2.19
   L-Xylulose 1-phosphate ⇌ Glycerone-phosphate + Glycolaldehyde  (cytosol)
   Genes: 1600_._20_._peg_._1287

Genes: 1600_._20_._peg_._1286, 1600_._20_._peg_._320, 1600_._20_._peg_._10, 1600_._20_._peg_._104, 1600_._20_._peg_._55, 1600_._20_._peg_._642, 1600_._20_._peg_._1188, 1600_._20_._peg_._490, 1600_._20_._peg_._1287